One subsystem of PC (cumbof/muODE), a genome-scale metabolic model of an organism or community that the file does not name: 18 reactions and 3 genes.

- H2O + ATP → H+ + ADP + Phosphate in the cytosol. ATP phosphohydrolase (protein-secreting) (EC 7.1.2.2), encoded by CP102288_1_644.
- H2O + NAD → 2 H+ + AMP + Nicotinamide ribonucleotide in the cytosol. NAD+ phosphohydrolase (EC 3.6.1.23, 3.6.1.9), encoded by CP102288_1_1097 or CP102288_1_2596.
- H2O + FAD → 2 H+ + AMP + FMN in the cytosol. FAD nucleotidohydrolase (EC 3.6.1.23, 3.6.1.9), encoded by CP102288_1_1097 or CP102288_1_2596.
- H2O + UDP-glucose → 2 H+ + UMP + Glucose-1-phosphate in the cytosol. UDP-glucose glucophosphohydrolase (EC 3.6.1.23, 3.6.1.9), encoded by CP102288_1_1097 or CP102288_1_2596.
- H2O + GTP → 2 H+ + PPi + GMP in the cytosol. GTP diphosphohydrolase (diphosphate-forming) (EC 3.6.1.23, 3.6.1.9), encoded by CP102288_1_1097 or CP102288_1_2596.
- H2O + 3-phosphoadenylylsulfate → 2 H+ + Adenosine 3-5-bisphosphate + Sulfate in the cytosol. 3'-phosphoadenylyl-sulfate sulfohydrolase (EC 3.6.1.23, 3.6.1.9), encoded by CP102288_1_1097 or CP102288_1_2596.
- H2O + UTP → 2 H+ + PPi + UMP in the cytosol. Uridine triphosphate pyrophosphohydrolase (EC 3.6.1.23, 3.6.1.9), encoded by CP102288_1_1097 or CP102288_1_2596.
- H2O + ITP → 2 H+ + PPi + IMP in the cytosol. Inosine 5'-triphosphate pyrophosphohydrolase (EC 3.6.1.23, 3.6.1.9), encoded by CP102288_1_1097 or CP102288_1_2596.
- H2O + dGTP → 2 H+ + PPi + dGMP in the cytosol. 2'-Deoxyguanosine 5'-triphosphate diphosphohydrolase (EC 3.6.1.23, 3.6.1.9), encoded by CP102288_1_1097 or CP102288_1_2596.
- H+ + ATP + dGMP ⇌ ADP + dGDP in the cytosol. ATP:(d)GMP phosphotransferase (EC 2.7.4.8), no gene assigned.
- H2O + dUTP → 2 H+ + PPi + dUMP in the cytosol. dUTP nucleotidohydrolase (EC 3.6.1.23, 3.6.1.9), encoded by CP102288_1_1097 or CP102288_1_2596.
- H2O + XTP → 2 H+ + PPi + XMP in the cytosol. XTP pyrophosphohydrolase (EC 3.6.1.23, 3.6.1.9), encoded by CP102288_1_1097 or CP102288_1_2596.
- H2O + Deamido-NAD → 2 H+ + AMP + Nicotinate ribonucleotide in the cytosol. Deamino-NAD+ nucleotidohydrolase (EC 3.6.1.23, 3.6.1.9), encoded by CP102288_1_1097 or CP102288_1_2596.
- H2O + Dephospho-CoA → 2 H+ + AMP + Phosphopantetheine in the cytosol. Dephospho-CoA nucleotidohydrolase (EC 3.6.1.23, 3.6.1.9), encoded by CP102288_1_1097 or CP102288_1_2596.
- H2O + dITP → 2 H+ + PPi + dIMP in the cytosol. 2'-Deoxyinosine-5'-triphosphate pyrophosphohydrolase (EC 3.6.1.23, 3.6.1.9), encoded by CP102288_1_1097 or CP102288_1_2596.
- H2O + Dinucleotide → 2 Mononucleotide in the cytosol. Dinucleotide nucleotidohydrolase (EC 3.6.1.23, 3.6.1.9), encoded by CP102288_1_1097 or CP102288_1_2596.
- ATP + Deoxynucleoside phosphate ⇌ ADP + Deoxynucleoside diphosphate in the cytosol. ATP:deoxynucleoside-phosphate phosphotransferase (EC 2.7.4.25, 2.7.4.14, 2.7.4.13), no gene assigned.
- H2O + 6-Thioinosine-5'-triphosphate → H+ + PPi + 6-Thioinosine 5'-monophosphate in the cytosol. inosine triphosphate pyrophosphatase (EC 3.6.1.23, 3.6.1.9), encoded by CP102288_1_1097 or CP102288_1_2596.

Subsystem: pyrimidine deoxyribonucleotides de novo biosynthesis I